A KEGG organism pathway
Organism: Pantoea sp. SO10 (Prokaryotes > Bacteria > Enterobacteria > Pantoea)
Projected from a reference pathway through KEGG orthologs, so not all of it need apply to this organism.

[Genes]
- fadD (FCN45_10775): long-chain-fatty-acid--CoA ligase FadD [K01897; EC 6.2.1.3]
- nudC (FCN45_01175): NAD(+) diphosphatase [K03426; EC 3.6.1.22]
- FCN45_07820: NADP-dependent isocitrate dehydrogenase [K00031; EC 1.1.1.42]
- FCN45_01615: catalase [K03781; EC 1.11.1.6]
- katE (FCN45_08245): catalase HPII [K03781; EC 1.11.1.6]
- FCN45_08805: superoxide dismutase [Cu-Zn] SodC2 [K04565; EC 1.15.1.1]
- sodA (FCN45_00415): superoxide dismutase [Mn] [K04564; EC 1.15.1.1]

This pathway is Peroxisome - Pantoea sp. SO10.
KEGG pathway pans04146
Class: Cellular Processes > Transport and catabolism

Peroxisomes are essential organelles that play a key role in redox signalling and lipid homeostasis. They contribute to many crucial metabolic processes such as fatty acid oxidation, biosynthesis of ether lipids and free radical detoxification. The biogenesis of peroxisomes starts with the early peroxins PEX3, PEX16 and PEX19 and proceeds via several steps. The import of membrane proteins into peroxisomes needs PEX19 for recognition, targeting and insertion via docking at PEX3. Matrix proteins in the cytosol are recognized by peroxisomal targeting signals (PTS) and transported to the docking complex at the peroxisomal membrane. Peroxisomes' deficiencies lead to severe and often fatal inherited peroxisomal disorders (PD). PDs are usually classified in two groups. The first group is disorders of peroxisome biogenesis which include Zellweger syndrome, and the second group is single peroxisomal enzyme deficiencies.
